Fatty acid degradation - Pseudomonas sp. Y39-6
KEGG pathway psyq00071
Organism: Pseudomonas sp. Y39-6 (Prokaryotes > Bacteria > other Gammaproteobacteria > Pseudomonas)
Genes are placed on KEGG's reference pathway by orthology. The organism may not use every step.
Class: Metabolism > Lipid metabolism

beta-Oxidation (module M00087, complete in this genome):
1. Palmitoyl-CoA => trans-Hexadec-2-enoyl-CoA. Palmitoyl-CoA + FAD <=> trans-Hexadec-2-enoyl-CoA + FADH2 (R01279, EC 1.3.3.6, 1.3.8.7, 1.3.8.8, 1.3.99.-). Catalysed by acyl-CoA oxidase: HXW90_15655; acyl-CoA dehydrogenase: HXW90_16630, HXW90_19175; long-chain-acyl-CoA dehydrogenase: HXW90_04820; acyl-CoA dehydrogenase: HXW90_10035, HXW90_16865.
2. trans-Hexadec-2-enoyl-CoA <=> (S)-3-Hydroxyhexadecanoyl-CoA. (S)-3-Hydroxyhexadecanoyl-CoA <=> trans-Hexadec-2-enoyl-CoA + H2O (R04738, EC 4.2.1.17). Catalysed by enoyl-CoA hydratase: HXW90_15680, HXW90_19245; 3-hydroxyacyl-CoA dehydrogenase / enoyl-CoA hydratase / 3-hydroxybutyryl-CoA epimerase: HXW90_23805; 3-hydroxyacyl-CoA dehydrogenase / enoyl-CoA hydratase / 3-hydroxybutyryl-CoA epimerase / enoyl-CoA isomerase: fadB (HXW90_08375).
3. (S)-3-Hydroxyhexadecanoyl-CoA <=> 3-Oxopalmitoyl-CoA. (S)-3-Hydroxyhexadecanoyl-CoA + NAD+ <=> 3-Oxopalmitoyl-CoA + NADH + H+ (R04737, EC 1.1.1.35). Catalysed by 3-hydroxyacyl-CoA dehydrogenase / enoyl-CoA hydratase / 3-hydroxybutyryl-CoA epimerase: HXW90_23805; 3-hydroxyacyl-CoA dehydrogenase / enoyl-CoA hydratase / 3-hydroxybutyryl-CoA epimerase / enoyl-CoA isomerase: fadB; 3-hydroxyacyl-CoA dehydrogenase: HXW90_10720.
4. 3-Oxopalmitoyl-CoA <=> Tetradecanoyl-CoA + Acetyl-CoA. Tetradecanoyl-CoA + Acetyl-CoA <=> CoA + 3-Oxopalmitoyl-CoA (R03991, EC 2.3.1.16). Catalysed by acetyl-CoA acyltransferase: fadA (HXW90_08380), HXW90_22050.
5. Tetradecanoyl-CoA => trans-Tetradec-2-enoyl-CoA. Tetradecanoyl-CoA + FAD <=> trans-Tetradec-2-enoyl-CoA + FADH2 (R03990, EC 1.3.3.6, 1.3.8.7, 1.3.8.8, 1.3.99.-). Catalysed by acyl-CoA oxidase: HXW90_15655; acyl-CoA dehydrogenase: HXW90_16630, HXW90_19175; long-chain-acyl-CoA dehydrogenase: HXW90_04820; acyl-CoA dehydrogenase: HXW90_10035, HXW90_16865.
6. trans-Tetradec-2-enoyl-CoA <=> (S)-3-Hydroxytetradecanoyl-CoA. (S)-3-Hydroxytetradecanoyl-CoA <=> trans-Tetradec-2-enoyl-CoA + H2O (R04740, EC 4.2.1.17). Catalysed by enoyl-CoA hydratase: HXW90_15680, HXW90_19245; 3-hydroxyacyl-CoA dehydrogenase / enoyl-CoA hydratase / 3-hydroxybutyryl-CoA epimerase: HXW90_23805; 3-hydroxyacyl-CoA dehydrogenase / enoyl-CoA hydratase / 3-hydroxybutyryl-CoA epimerase / enoyl-CoA isomerase: fadB.
7. (S)-3-Hydroxytetradecanoyl-CoA <=> 3-Oxotetradecanoyl-CoA. (S)-3-Hydroxytetradecanoyl-CoA + NAD+ <=> 3-Oxotetradecanoyl-CoA + NADH (R04739, EC 1.1.1.35). Catalysed by 3-hydroxyacyl-CoA dehydrogenase / enoyl-CoA hydratase / 3-hydroxybutyryl-CoA epimerase: HXW90_23805; 3-hydroxyacyl-CoA dehydrogenase / enoyl-CoA hydratase / 3-hydroxybutyryl-CoA epimerase / enoyl-CoA isomerase: fadB; 3-hydroxyacyl-CoA dehydrogenase: HXW90_10720.
8. 3-Oxotetradecanoyl-CoA <=> Lauroyl-CoA + Acetyl-CoA. Lauroyl-CoA + Acetyl-CoA <=> CoA + 3-Oxotetradecanoyl-CoA (R03858, EC 2.3.1.16). Catalysed by acetyl-CoA acyltransferase: fadA, HXW90_22050.
9. Lauroyl-CoA => 2-trans-Dodecenoyl-CoA. Lauroyl-CoA + FAD <=> 2-trans-Dodecenoyl-CoA + FADH2 (R03857, EC 1.3.3.6, 1.3.8.7, 1.3.8.8, 1.3.99.-). Catalysed by acyl-CoA oxidase: HXW90_15655; acyl-CoA dehydrogenase: HXW90_16630, HXW90_19175; long-chain-acyl-CoA dehydrogenase: HXW90_04820; acyl-CoA dehydrogenase: HXW90_10035, HXW90_16865.
10. 2-trans-Dodecenoyl-CoA <=> (S)-3-Hydroxydodecanoyl-CoA. (S)-3-Hydroxydodecanoyl-CoA <=> 2-trans-Dodecenoyl-CoA + H2O (R04170, EC 4.2.1.17). Catalysed by enoyl-CoA hydratase: HXW90_15680, HXW90_19245; 3-hydroxyacyl-CoA dehydrogenase / enoyl-CoA hydratase / 3-hydroxybutyryl-CoA epimerase: HXW90_23805; 3-hydroxyacyl-CoA dehydrogenase / enoyl-CoA hydratase / 3-hydroxybutyryl-CoA epimerase / enoyl-CoA isomerase: fadB.
11. (S)-3-Hydroxydodecanoyl-CoA <=> 3-Oxododecanoyl-CoA. (S)-3-Hydroxydodecanoyl-CoA + NAD+ <=> 3-Oxododecanoyl-CoA + NADH + H+ (R04741, EC 1.1.1.35). Catalysed by 3-hydroxyacyl-CoA dehydrogenase / enoyl-CoA hydratase / 3-hydroxybutyryl-CoA epimerase: HXW90_23805; 3-hydroxyacyl-CoA dehydrogenase / enoyl-CoA hydratase / 3-hydroxybutyryl-CoA epimerase / enoyl-CoA isomerase: fadB; 3-hydroxyacyl-CoA dehydrogenase: HXW90_10720.
12. 3-Oxododecanoyl-CoA <=> Decanoyl-CoA + Acetyl-CoA. Decanoyl-CoA + Acetyl-CoA <=> CoA + 3-Oxododecanoyl-CoA (R04742, EC 2.3.1.16). Catalysed by acetyl-CoA acyltransferase: fadA, HXW90_22050.
13. Decanoyl-CoA => trans-Dec-2-enoyl-CoA. Decanoyl-CoA + FAD <=> trans-Dec-2-enoyl-CoA + FADH2 (R04754, EC 1.3.3.6, 1.3.8.7, 1.3.8.8, 1.3.99.-). Catalysed by acyl-CoA oxidase: HXW90_15655; acyl-CoA dehydrogenase: HXW90_16630, HXW90_19175; long-chain-acyl-CoA dehydrogenase: HXW90_04820; acyl-CoA dehydrogenase: HXW90_10035, HXW90_16865.
14. trans-Dec-2-enoyl-CoA <=> (S)-Hydroxydecanoyl-CoA. (S)-Hydroxydecanoyl-CoA <=> trans-Dec-2-enoyl-CoA + H2O (R04744, EC 4.2.1.17). Catalysed by enoyl-CoA hydratase: HXW90_15680, HXW90_19245; 3-hydroxyacyl-CoA dehydrogenase / enoyl-CoA hydratase / 3-hydroxybutyryl-CoA epimerase: HXW90_23805; 3-hydroxyacyl-CoA dehydrogenase / enoyl-CoA hydratase / 3-hydroxybutyryl-CoA epimerase / enoyl-CoA isomerase: fadB.
15. (S)-Hydroxydecanoyl-CoA <=> 3-Oxodecanoyl-CoA. (S)-Hydroxydecanoyl-CoA + NAD+ <=> 3-Oxodecanoyl-CoA + NADH + H+ (R04743, EC 1.1.1.35). Catalysed by 3-hydroxyacyl-CoA dehydrogenase: HXW90_10720.
16. 3-Oxodecanoyl-CoA <=> Octanoyl-CoA + Acetyl-CoA. Octanoyl-CoA + Acetyl-CoA <=> CoA + 3-Oxodecanoyl-CoA (R03778, EC 2.3.1.16). Catalysed by acetyl-CoA acyltransferase: fadA, HXW90_22050.
17. Octanoyl-CoA => trans-Oct-2-enoyl-CoA. Octanoyl-CoA + FAD <=> trans-Oct-2-enoyl-CoA + FADH2 (R03777, EC 1.3.3.6, 1.3.8.7, 1.3.8.8, 1.3.99.-). Catalysed by acyl-CoA oxidase: HXW90_15655; acyl-CoA dehydrogenase: HXW90_16630, HXW90_19175; long-chain-acyl-CoA dehydrogenase: HXW90_04820; acyl-CoA dehydrogenase: HXW90_10035, HXW90_16865.
18. trans-Oct-2-enoyl-CoA <=> (S)-3-Hydroxyoctanoyl-CoA. (S)-3-Hydroxyoctanoyl-CoA <=> trans-Oct-2-enoyl-CoA + H2O (R04746, EC 4.2.1.17). Catalysed by enoyl-CoA hydratase: HXW90_15680, HXW90_19245; 3-hydroxyacyl-CoA dehydrogenase / enoyl-CoA hydratase / 3-hydroxybutyryl-CoA epimerase: HXW90_23805; 3-hydroxyacyl-CoA dehydrogenase / enoyl-CoA hydratase / 3-hydroxybutyryl-CoA epimerase / enoyl-CoA isomerase: fadB.
19. (S)-3-Hydroxyoctanoyl-CoA <=> 3-Oxooctanoyl-CoA. (S)-3-Hydroxyoctanoyl-CoA + NAD+ <=> 3-Oxooctanoyl-CoA + NADH + H+ (R04745, EC 1.1.1.35). Catalysed by 3-hydroxyacyl-CoA dehydrogenase / enoyl-CoA hydratase / 3-hydroxybutyryl-CoA epimerase: HXW90_23805; 3-hydroxyacyl-CoA dehydrogenase / enoyl-CoA hydratase / 3-hydroxybutyryl-CoA epimerase / enoyl-CoA isomerase: fadB; 3-hydroxyacyl-CoA dehydrogenase: HXW90_10720.
20. 3-Oxooctanoyl-CoA <=> Hexanoyl-CoA + Acetyl-CoA. Hexanoyl-CoA + Acetyl-CoA <=> CoA + 3-Oxooctanoyl-CoA (R04747, EC 2.3.1.16). Catalysed by acetyl-CoA acyltransferase: fadA, HXW90_22050.
21. Hexanoyl-CoA => trans-Hex-2-enoyl-CoA. Hexanoyl-CoA + FAD <=> trans-Hex-2-enoyl-CoA + FADH2 (R04751, EC 1.3.3.6, 1.3.8.1, 1.3.8.7, 1.3.8.8, 1.3.99.-). Catalysed by acyl-CoA oxidase: HXW90_15655; butyryl-CoA dehydrogenase: HXW90_14485, HXW90_15685; acyl-CoA dehydrogenase: HXW90_16630, HXW90_19175; long-chain-acyl-CoA dehydrogenase: HXW90_04820; acyl-CoA dehydrogenase: HXW90_10035, HXW90_16865.
22. trans-Hex-2-enoyl-CoA <=> (S)-Hydroxyhexanoyl-CoA. (S)-Hydroxyhexanoyl-CoA <=> trans-Hex-2-enoyl-CoA + H2O (R04749, EC 4.2.1.17). Catalysed by enoyl-CoA hydratase: HXW90_15680, HXW90_19245; 3-hydroxyacyl-CoA dehydrogenase / enoyl-CoA hydratase / 3-hydroxybutyryl-CoA epimerase: HXW90_23805; 3-hydroxyacyl-CoA dehydrogenase / enoyl-CoA hydratase / 3-hydroxybutyryl-CoA epimerase / enoyl-CoA isomerase: fadB.
23. (S)-Hydroxyhexanoyl-CoA <=> 3-Oxohexanoyl-CoA. (S)-Hydroxyhexanoyl-CoA + NAD+ <=> 3-Oxohexanoyl-CoA + NADH + H+ (R04748, EC 1.1.1.35). Catalysed by 3-hydroxyacyl-CoA dehydrogenase / enoyl-CoA hydratase / 3-hydroxybutyryl-CoA epimerase: HXW90_23805; 3-hydroxyacyl-CoA dehydrogenase / enoyl-CoA hydratase / 3-hydroxybutyryl-CoA epimerase / enoyl-CoA isomerase: fadB; 3-hydroxyacyl-CoA dehydrogenase: HXW90_10720.
24. 3-Oxohexanoyl-CoA <=> Butanoyl-CoA + Acetyl-CoA. Acetyl-CoA + Butanoyl-CoA <=> CoA + 3-Oxohexanoyl-CoA (R01177, EC 2.3.1.16, 2.3.1.9). Catalysed by acetyl-CoA C-acetyltransferase: HXW90_03115, HXW90_11080, HXW90_12015, HXW90_15690, HXW90_16850, HXW90_23810; acetyl-CoA acyltransferase: fadA, HXW90_22050.
25. Butanoyl-CoA => Crotonoyl-CoA. Butanoyl-CoA + FAD <=> FADH2 + Crotonoyl-CoA (R01175, EC 1.3.3.6, 1.3.8.1, 1.3.8.7, 1.3.99.-). Catalysed by acyl-CoA oxidase: HXW90_15655; butyryl-CoA dehydrogenase: HXW90_14485, HXW90_15685; acyl-CoA dehydrogenase: HXW90_16630, HXW90_19175; acyl-CoA dehydrogenase: HXW90_10035, HXW90_16865.
26. Crotonoyl-CoA <=> (S)-3-Hydroxybutanoyl-CoA. (S)-3-Hydroxybutanoyl-CoA <=> Crotonoyl-CoA + H2O (R03026, EC 4.2.1.17). Catalysed by enoyl-CoA hydratase: HXW90_15680, HXW90_19245; 3-hydroxyacyl-CoA dehydrogenase / enoyl-CoA hydratase / 3-hydroxybutyryl-CoA epimerase: HXW90_23805; 3-hydroxyacyl-CoA dehydrogenase / enoyl-CoA hydratase / 3-hydroxybutyryl-CoA epimerase / enoyl-CoA isomerase: fadB.
27. (S)-3-Hydroxybutanoyl-CoA <=> Acetoacetyl-CoA. (S)-3-Hydroxybutanoyl-CoA + NAD+ <=> Acetoacetyl-CoA + NADH + H+ (R01975, EC 1.1.1.35). Catalysed by 3-hydroxyacyl-CoA dehydrogenase / enoyl-CoA hydratase / 3-hydroxybutyryl-CoA epimerase: HXW90_23805; 3-hydroxyacyl-CoA dehydrogenase / enoyl-CoA hydratase / 3-hydroxybutyryl-CoA epimerase / enoyl-CoA isomerase: fadB; 3-hydroxyacyl-CoA dehydrogenase: HXW90_10720.
28. Acetoacetyl-CoA <=> Acetyl-CoA. 2 Acetyl-CoA <=> CoA + Acetoacetyl-CoA (R00238, EC 2.3.1.16, 2.3.1.9). Catalysed by acetyl-CoA C-acetyltransferase: HXW90_03115, HXW90_11080, HXW90_12015, HXW90_15690, HXW90_16850, HXW90_23810; acetyl-CoA acyltransferase: fadA, HXW90_22050.

Further reactions:
Hexadecanoic acid <=> Palmitoyl-CoA. ATP + Hexadecanoic acid + CoA <=> AMP + Palmitoyl-CoA + Diphosphate (R01280, EC 6.2.1.3). Catalysed by long-chain-fatty-acid---CoA ligase: HXW90_09830, HXW90_16845, HXW90_24650, HXW90_24655.
(S)-3-Hydroxybutanoyl-CoA <=> (R)-3-Hydroxybutanoyl-CoA (R03276, EC 5.1.2.3). Catalysed by 3-hydroxyacyl-CoA dehydrogenase / enoyl-CoA hydratase / 3-hydroxybutyryl-CoA epimerase: HXW90_23805; 3-hydroxyacyl-CoA dehydrogenase / enoyl-CoA hydratase / 3-hydroxybutyryl-CoA epimerase / enoyl-CoA isomerase: fadB.
Glutaryl-CoA => Crotonoyl-CoA. Glutaryl-CoA + FAD <=> FADH2 + Crotonoyl-CoA + CO2 (R02487, EC 1.3.8.6). Catalysed by glutaryl-CoA dehydrogenase: HXW90_00615.
cis,cis-3,6-Dodecadienoyl-CoA <=> trans,cis-Lauro-2,6-dienoyl-CoA (R04756, EC 5.3.3.8). Catalysed by 3-hydroxyacyl-CoA dehydrogenase / enoyl-CoA hydratase / 3-hydroxybutyryl-CoA epimerase / enoyl-CoA isomerase: fadB.
Primary alcohol <=> Aldehyde. Primary alcohol + NAD+ <=> Aldehyde + NADH + H+ (R00623, EC 1.1.1.1). Catalysed by S-(hydroxymethyl)glutathione dehydrogenase / alcohol dehydrogenase: HXW90_07180, HXW90_20535; alcohol dehydrogenase, propanol-preferring: adhP (HXW90_11860), HXW90_14870, HXW90_20600; alcohol dehydrogenase: yiaY (HXW90_07690).
Aldehyde <=> Fatty acid. Aldehyde + NAD+ + H2O <=> Fatty acid + NADH + H+ (R00631, EC 1.2.1.3). Catalysed by aldehyde dehydrogenase (NAD+): HXW90_10600, HXW90_11560, HXW90_12080.
Fatty acid => omega-Hydroxy fatty acid. Fatty acid + Oxygen + 2 Reduced rubredoxin + 2 H+ <=> omega-Hydroxy fatty acid + 2 Oxidized rubredoxin + H2O (R01347, EC 1.14.15.3). Catalysed by alkane 1-monooxygenase: HXW90_16885.
Oxidized rubredoxin => Reduced rubredoxin. 2 Reduced rubredoxin + NAD+ + H+ <=> 2 Oxidized rubredoxin + NADH (R02000, EC 1.18.1.1). Catalysed by rubredoxin---NAD+ reductase: HXW90_30840.
Reduced rubredoxin + Alkane => Primary alcohol + Oxidized rubredoxin. Alkane + 2 Reduced rubredoxin + Oxygen + 2 H+ <=> 2 Oxidized rubredoxin + Primary alcohol + H2O (R02281, EC 1.14.15.3). Catalysed by alkane 1-monooxygenase: HXW90_16885.

Modules complete in this genome:
beta-Oxidation, acyl-CoA synthesis (M00086)
beta-Oxidation (M00087)
